O-Antigen repeat unit biosynthesis - Bifidobacterium longum subsp. longum JCM 1217
KEGG pathway blm00542
Organism: Bifidobacterium longum subsp. longum JCM 1217 (Prokaryotes > Bacteria > Actinomycetota > Bifidobacterium)
Derived from the reference map by orthology, which does not show that the pathway is active here.
Class: Metabolism > Glycan biosynthesis and metabolism

Genes:
  BLLJ_1540: putative undecaprenyl-phosphate alpha-N-acetylglucosaminyltransferase [K02851; EC 2.7.8.33, 2.7.8.35]
